AGORA2 Salmonella enterica subsp enterica serovar Newport str CVM N18486: Bile acid metabolism
Organism: Salmonella enterica subsp enterica serovar Newport str CVM N18486
3 reactions and 2 genes.

- Glycodeoxycholic Acid + H2O → deoxycholic acid + Glycine + H+ in the periplasm. Glycodeoxycholate hydrolysis by bile salt hydrolase (EC 3.5.1.24), periplasmatic, no gene assigned.
- 3alpha,7alpha,12alpha,24-Tetrahydroxy-5beta-cholestanoyl-CoA + NAD+ ⇌ 3alpha,7alpha,12alpha-trihydroxy-24-oxo-5beta-cholestan-26-oyl-CoA(4-) + H+ + NADH in the cytosol. rxn03289, encoded by SEEN486_RS06105 or SEEN486_RS21345.
- H2O + Taurodeoxycholic acid → deoxycholic acid + Taurine in the periplasm. Taurodeoxycholate hydrolysis by bile salt hydrolase (EC 3.5.1.24), periplasmatic, no gene assigned.

Genes: SEEN486_RS06105, SEEN486_RS21345